One subsystem of bin25.mdl (vicru93/Community-scale-metabolic-modelling-in-AD), a genome-scale metabolic model of an organism or community that the file does not name: 3 reactions and 6 genes.
The model file names no subsystems; reactions are grouped by the subsystem or pathway that their identifiers have in BiGG, VMH, KEGG or MetaCyc, so a group may be only a fragment of its pathway.

1. dTTP:alpha-D-glucose-1-phosphate thymidylyltransferase, EC 2.7.7.24
   Glucose-1-phosphate + TTP → PPi + dTDPglucose  (cytosol)
   Genes: bin25_SPAdes_re-assembly_contigs.fa_assembly.RAST.CDS.2210 and bin25_SPAdes_re-assembly_contigs.fa_assembly.RAST.CDS.2210_mRNA

2. dTDPglucose 4,6-hydro-lyase, EC 4.2.1.46
   dTDPglucose → H2O + dTDP-4-oxo-6-deoxy-D-glucose  (cytosol)
   Genes: bin25_SPAdes_re-assembly_contigs.fa_assembly.RAST.CDS.2211_mRNA and bin25_SPAdes_re-assembly_contigs.fa_assembly.RAST.CDS.2211

3. ATP:D-glucose 6-phosphotransferase, EC 2.7.1.1, 2.7.1.2
   ATP + D-Glucose ⇌ ADP + H+ + D-glucose-6-phosphate  (cytosol)
   Genes: bin25_SPAdes_re-assembly_contigs.fa_assembly.RAST.CDS.468_mRNA and bin25_SPAdes_re-assembly_contigs.fa_assembly.RAST.CDS.468

Subsystem: Streptomycin biosynthesis